One subsystem of Path2Models BMID000000141499, a genome-scale metabolic model of Mannheimia succiniciproducens (strain MBEL55E): 3 reactions and 2 genes.
The model assigns no subsystems; reactions are grouped by the KEGG pathway of their KEGG reaction, so a group may be only a fragment of its pathway. Arrows are two-way because the pipeline did not curate directions.

- H(+) + NADH(2-) + acetyl-CoA(4-) <-> CoA + acetaldehyde + NAD(+) in the intracellular. acetaldehyde:NAD+ oxidoreductase (CoA-acetylating) (EC 1.2.1.10), encoded by MS2190 or MetaCyc_GHGM_2249_MONOMER.
- 2-Hydroxy-cis-hex-2,4-dienoate + H2O <-> 4-hydroxy-2-oxohexanoate in the intracellular. R05297 (EC 4.2.1.132, 4.2.1.80), no gene assigned.
- pyruvate + propanal <-> 4-hydroxy-2-oxohexanoate in the intracellular. R05298 (EC 4.1.3.-, 4.1.3.39), no gene assigned.

Genes: MS2190, MetaCyc_GHGM_2249_MONOMER

Subsystem: Xylene degradation